Viral life cycle - HIV-1 - Rahnella aceris ZF458
KEGG pathway race03250
Organism: Rahnella aceris ZF458 (Prokaryotes > Bacteria > Enterobacteria > Rahnella)
Projected from a reference pathway through KEGG orthologs, so not all of it need apply to this organism.
Class: Genetic Information Processing > Information processing in viruses

Genes:
* ppiA (JHW33_18000): peptidylprolyl isomerase A [K03767; EC 5.2.1.8]
